Path2Models BMID000000142236: Xylene degradation
Organism: Listeria monocytogenes serotype 7 str. SLCC2482
3 reactions and 3 genes.
The model assigns no subsystems; reactions are grouped by the KEGG pathway of their KEGG reaction, so a group may be only a fragment of its pathway. Arrows are two-way because the pipeline did not curate directions.

- H(+) + NADH(2-) + acetyl-CoA(4-) <=> CoA + acetaldehyde + NAD(+) in the intracellular. acetaldehyde:NAD+ oxidoreductase (CoA-acetylating) (EC 1.2.1.10), encoded by LMOSLCC2482_1695.
- H(+) + NADH(2-) + propionyl-CoA(4-) <=> CoA + NAD(+) + propanal in the intracellular. propanal:NAD+ oxidoreductase (CoA-acylating) (EC 1.2.1.10, 1.2.1.27), encoded by LMOSLCC2482_1204.
- 2-Hydroxy-5-methyl-cis,cis-muconate <=> 5-methyl-2-oxo-3-hexene-1,6-dioate in the intracellular. 2-Hydroxy-5-methyl-cis,cis-muconate 2-Oxo-5-methyl-cis-muconate isomerase (EC 5.3.2.-), encoded by LMOSLCC2482_2569.